One subsystem of SRR9220233.asm1 (Gibbons-Lab/2021_microbiome_course_data), a genome-scale metabolic model of an organism or community that the file does not name: 12 reactions and 10 genes.
The model file names no subsystems; reactions are grouped by the subsystem or pathway that their identifiers have in BiGG, VMH, KEGG or MetaCyc, so a group may be only a fragment of its pathway.

- Cellobiose + H2O <-> 2 D-Glucose in the cytosol. Beta-glucosidase (EC 3.2.1.21, 3.2.1.74), encoded by k141_17_230 or k141_17_234.
- H2O + Maltose 6'-phosphate <-> D-Glucose 6-phosphate + D-Glucose in the cytosol. Maltose 6  phosphate glucosidase (EC 3.2.1.122), no gene assigned.
- H2O + Sucrose 6-phosphate -> Beta-D-fructose + D-Glucose 6-phosphate in the cytosol. FFSD_2, encoded by k141_17_189.
- 4 ADPglucose -> 4 ADP + Glycogen 4 units linear glucan + 4 H+ in the cytosol. Glycogen synthase  ADPGlc   4 units, no gene assigned.
- Glycogen 4 units linear glucan -> Branching glycogen 4 units in the cytosol. 1 4 alpha glucan branching enzyme  glyg4n   bglyg4n, encoded by k141_12_227.
- Branching glycogen 4 units -> Glycogen 4 units linear glucan in the cytosol. Glycogen debranching enzyme  bglyg4n   glyg4n, encoded by k141_12_245.
- Branching glycogen 4 units + H2O -> Maltotetraose in the cytosol. Isoamylase, encoded by k141_12_245.
- ATP + Maltose <-> ADP + H+ + Alpha-maltose 1-phosphate in the cytosol. RXN-12960, encoded by k141_19_39.
- 2 Alpha-maltose 1-phosphate -> Glycogen 4 units linear glucan + 2 Phosphate in the cytosol. Maltosyltransferase  4 units specific, encoded by k141_14_37.
- H2O + Maltose -> 2 D-Glucose in the cytosol. Alpha glucosidase (EC 3.2.1.20), encoded by k141_11_5 or k141_19_39.
- Maltose + Phosphate -> H2O + Maltose 6'-phosphate in the cytosol. MNXR86162, encoded by k141_20_464.
- Beta D Glucose 1 phosphate -> D-Glucose 6-phosphate in the cytosol. PGMT_2, encoded by k141_12_496.

Genes: k141_17_230, k141_17_234, k141_17_189, k141_12_227, k141_12_245, k141_19_39, k141_11_5, k141_14_37, k141_20_464, k141_12_496

Subsystem: Starch and sucrose metabolism